Arginine and proline metabolism in Ligilactobacillus salivarius
Subsystem of Lactobacillus salivarius strain 866_LSAL (Tjmoutinho/Lactobacillus), a genome-scale metabolic model of Ligilactobacillus salivarius. It holds 14 reactions and 11 genes.
The model file names no subsystems; reactions are grouped by the subsystem or pathway that their identifiers have in BiGG, VMH, KEGG or MetaCyc, so a group may be only a fragment of its pathway.

- ATP + L-Glutamate <-> ADP + L-Glutamyl 5-phosphate in the cytosol. ATP:L-glutamate 5-phosphotransferase (EC 2.7.2.11), encoded by 1624_._27_._peg_._861.
- NADPH + H+ + L-Glutamyl 5-phosphate -> NADP + Phosphate + L-Glutamate5-semialdehyde in the cytosol. L-glutamate-5-semialdehyde:NADP+ 5-oxidoreductase (phosphorylating) (EC 1.2.1.41), encoded by 1624_._27_._peg_._860.
- L-Glutamate5-semialdehyde -> H2O + H+ + 1-Pyrroline-5-carboxylate in the cytosol. L-glutamate 5-semialdehyde dehydratase (spontaneous), no gene assigned.
- NADP + L-Proline <-> NADPH + 2 H+ + 1-Pyrroline-5-carboxylate in the cytosol. L-Proline:NADP+ 5-oxidoreductase (EC 1.5.1.2), encoded by 1624_._27_._peg_._1387.
- NAD + L-Proline <-> NADH + 2 H+ + 1-Pyrroline-5-carboxylate in the cytosol. L-Proline:NAD+ 5-oxidoreductase (EC 1.5.1.2), encoded by 1624_._27_._peg_._1387.
- L-Glutamate + L-Glutamate5-semialdehyde -> 2-Oxoglutarate + Ornithine in the cytosol. L-Ornithine:2-oxo-acid aminotransferase (EC 2.6.1.13), no gene assigned.
- Ornithine + H+ -> CO2 + Putrescine in the cytosol. L-ornithine carboxy-lyase (putrescine-forming) (EC 4.1.1.17), encoded by 1624_._27_._peg_._1561 or 1624_._27_._peg_._526.
- Ornithine -> NH3 + L-Proline in the cytosol. L-ornithine ammonia-lyase (cyclizing; L-proline-forming) (EC 4.3.1.12), encoded by 1624_._27_._peg_._1821.
- L-Arginine + GABA <-> Ornithine + 4-Guanidinobutanoate in the cytosol. L-Arginine:4-aminobutanoate amidinotransferase (EC 2.1.4.1), encoded by 1624_._27_._peg_._1868 or 1624_._27_._peg_._426.
- H2O + NADP + gamma-glutamyl-gamma-butyraldehyde -> NADPH + 2 H+ + gamma-Glutamyl-GABA in the cytosol. gamma-glutamyl-gamma aminobutyric acid dehydrogenase (EC 1.2.1.-), encoded by 1624_._27_._peg_._1081.
- H2O + 4-Guanidinobutanamide -> NH3 + 4-Guanidinobutanoate in the cytosol. 4-Guanidinobutanamide amidohydrolase (EC 3.5.1.4), encoded by 1624_._27_._peg_._1849.
- Carbamoylphosphate + N-Acetylornithine -> Phosphate + H+ + N-Acetyl-L-citrulline in the cytosol. carbamoyl-phosphate:N2-acetyl-L-ornithine carbamoyltransferase (EC 2.1.3.9), encoded by 1624_._27_._peg_._1867.
- H2O + NAD + 4-Aminobutanal -> NADH + 2 H+ + GABA in the cytosol. 4-aminobutanal:NAD+ 1-oxidoreductase (EC 1.2.1.-, 1.2.1.19, 1.2.1.3), encoded by 1624_._27_._peg_._1081.
- H2O + NAD + gamma-glutamyl-gamma-butyraldehyde -> NADH + 2 H+ + gamma-Glutamyl-GABA in the cytosol. rxn05126 (EC 1.2.1.-), encoded by 1624_._27_._peg_._1081.